Novobiocin biosynthesis in Xanthomonas campestris pv. raphani 756C
Subsystem of Path2Models BMID000000142645, a genome-scale metabolic model of Xanthomonas campestris pv. raphani 756C. It holds 2 reactions and 5 genes.
The model assigns no subsystems; reactions are grouped by the KEGG pathway of their KEGG reaction, so a group may be only a fragment of its pathway. Arrows are two-way because the pipeline did not curate directions.

reaction | equation | compartment | EC | gene rule | PMID
L-tyrosine:2-oxoglutarate aminotransferase | 2-oxoglutarate + L-tyrosine zwitterion ⇌ 3-(4-hydroxyphenyl)pyruvate + L-glutamate | intracellular | 2.6.1.1, 2.6.1.5, 2.6.1.57, 2.6.1.9 | XCR_1848 or XCR_2061 or XCR_3617 or XCR_0111 | -
Prephenate:NAD+ oxidoreductase(decarboxylating) | prephenate + NAD(+) ⇌ NADH(2-) + CO(2) + 3-(4-hydroxyphenyl)pyruvate | intracellular | 1.3.1.12, 1.3.1.43, 1.3.1.52 | XCR_1740 | -